Exchange and demand reactions in Lactobacillus delbrueckii subsp. indicus
Subsystem of Lactobacillus delbrueckii subsp. indicus strain JCM 15610 (Tjmoutinho/Lactobacillus), a genome-scale metabolic model of Lactobacillus delbrueckii subsp. indicus. It holds 92 reactions.

Boundary reactions, extracellular, both ways: L-methionine R-oxide; Pb; Glycine; H+; L-alanylglycine; ala-L-Thr-L; ala-L-glu-L; Salicin; Cd2+; GLUM; D-Fructose; Glycerol-3-phosphate; H2O; Cu2+; D-Mannitol; Cys-Gly; NH3; L-Arginine; Ornithine; Maltose; Glycerol; Gly-Met; Phosphate; L-Methionine; Zn2+; ala-L-asp-L; Sucrose; Dulcose; Gly-Phe; D-Serine; L-Serine; D-Methionine; N-Acetyl-D-glucosamine; Butyro-betaine; Gly-Cys; Ursin; LACT; XAN; Gly-Gln; Riboflavin; Sorbitol; D-Alanine; Mg; D-Mannose; BET; Gly-Tyr; fe3; Na+; Co2+; ARSENOBETAINE; L-Methionine S-oxide; Hg2+; Ala-Leu; gly-asp-L; D-Glucose; TRHL; HYXN; crotonobetaine; gly-pro-L; Gly-Leu; BIOT; O2; gly-glu-L; Ala-Gln; Uracil; L-Glutamine; met-L-ala-L; gly-asn-L; K+; Ala-His; Thiamin; CELB; CO2; Mn2+; CoA; Ca2+; ocdca; NADP; Folate; Menaquinone 7; Sulfate; L-Valine; Heme; L-Isoleucine; Guanosine; L-Lysine; L-Tryptophan; Putrescine; meso-2,6-Diaminopimelate; Spermidine; Cl-.
Boundary reactions, cytosol, both ways: Biomass.